Pentose phosphate pathway in an organism or community that the file does not name
Subsystem of FSW8-bin-2 (celawson87/reverseEcology), a genome-scale metabolic model of an organism or community that the file does not name. It holds 9 reactions and 11 genes.
The model file names no subsystems; reactions are grouped by the subsystem or pathway that their identifiers have in BiGG, VMH, KEGG or MetaCyc, so a group may be only a fragment of its pathway.

reaction | equation | compartment | EC | gene rule | PMID
rxn00784_c: 2 deoxy D ribose 5 phosphate acetaldehyde lyase D glyceraldehyde 3 phosphate forming | deoxyribose-5-phosphate ⇌ Acetaldehyde + Glyceraldehyde3-phosphate | cytosol | 4.1.2.4 | FSW8-bin-2_CDS_2082 or FSW8-bin-2_CDS_747 or FSW8-bin-2_CDS_1673 | -
rxn01333_c: sedoheptulose 7 phosphate D glyceraldehyde 3 phosphate glyceronetransferase | Glyceraldehyde3-phosphate + Sedoheptulose7-phosphate ⇌ D-fructose-6-phosphate + D-Erythrose4-phosphate | cytosol | 2.2.1.2 | FSW8-bin-2_CDS_1547 | -
rxn01200_c: Sedoheptulose 7 phosphate D glyceraldehyde 3 phosphate glycolaldehyde transferase | Glyceraldehyde3-phosphate + Sedoheptulose7-phosphate ⇌ ribose-5-phosphate + D-Xylulose5-phosphate | cytosol | 2.2.1.1 | FSW8-bin-2_CDS_1546 | -
rxn00777_c: D ribose 5 phosphate aldose ketose isomerase | ribose-5-phosphate ⇌ D-Ribulose5-phosphate | cytosol | 5.3.1.6 | FSW8-bin-2_CDS_1922 | -
rxn01116_c: D-Ribulose-5-phosphate 3-epimerase | D-Ribulose5-phosphate ⇌ D-Xylulose5-phosphate | cytosol | 5.1.3.1 | FSW8-bin-2_CDS_2282 | -
rxn00770_c: ATP D ribose 5 phosphate diphosphotransferase | ATP + ribose-5-phosphate ⇌ AMP + H+ + PRPP | cytosol | 2.7.6.1 | FSW8-bin-2_CDS_2590 | -
rxn01975_c: beta-D-Glucose-6-phosphate:NADP+ 1-oxoreductase | NADP + beta-D-Glucose 6-phosphate ⇌ NADPH + H+ + 6-phospho-D-glucono-1-5-lactone | cytosol | 1.1.1.49 | FSW8-bin-2_CDS_1853 | -
rxn01476_c: 6-Phospho-D-glucono-1,5-lactone lactonohydrolase | H2O + 6-phospho-D-glucono-1-5-lactone → H+ + 6-Phospho-D-gluconate | cytosol | 3.1.1.31 | FSW8-bin-2_CDS_1851 | -
rxn01115_c: 6-Phospho-D-gluconate:NADP+ 2-oxidoreductase (decarboxylating) | NADP + 6-Phospho-D-gluconate → NADPH + CO2 + D-Ribulose5-phosphate | cytosol | 1.1.1.351, 1.1.1.44 | FSW8-bin-2_CDS_1852 | -